One subsystem of CAKI_1_Zielinski_2017_core (PhysiCelldFBA/dfba_sbml_models), a genome-scale metabolic model of Homo sapiens: 8 reactions and 6 genes.
The model file names no subsystems; reactions are grouped by the subsystem or pathway that their identifiers have in BiGG, VMH, KEGG or MetaCyc, so a group may be only a fragment of its pathway.

reaction | equation | compartment | EC | gene rule | PMID
arginase (m) | L-Arginine + H2O => Ornithine + Urea | mitochondrion | 3.5.3.1 | ARG2 | -
ornithine carbamoyltransferase, irreversible | Carbamoyl phosphate + Ornithine => L-Citrulline + H+ + Phosphate | mitochondrion | 2.1.3.3 | OTC | -
ornithine transaminase reversible (m) | 2-Oxoglutarate + Ornithine <=> L-Glutamate + L-Glutamate 5-semialdehyde | mitochondrion | 2.6.1.13 | OAT | -
glutamate 5-kinase (m) | ATP + L-Glutamate => ADP + L-Glutamate 5-phosphate | mitochondrion | 2.7.2.11 | ALDH18A1 | -
glutamate-5-semialdehyde dehydrogenase (m) | L-Glutamate 5-phosphate + H+ + Nicotinamide adenine dinucleotide phosphate - reduced => L-Glutamate 5-semialdehyde + Nicotinamide adenine dinucleotide phosphate + Phosphate | mitochondrion | 1.2.1.41 | ALDH18A1 | -
Urea transport via diffusion | Urea [cytosol] <=> Urea [mitochondrion] | several | - | AQP9 | -
glycine amidinotransferase (c) | L-Arginine + Glycine <=> Guanidinoacetate + Ornithine | cytosol | 2.1.4.1 | GATM | -
HCO3 equilibration reaction | CO2 + H2O <=> H+ + Bicarbonate | mitochondrion | 4.2.1.1 | - | -

Subsystem: Urea cycle/amino group metabolism